One subsystem of SRR9205541.asm1 (Gibbons-Lab/2021_microbiome_course_data), a genome-scale metabolic model of an organism or community that the file does not name: 50 reactions and 35 genes.
The model file names no subsystems; reactions are grouped by the subsystem or pathway that their identifiers have in BiGG, VMH, KEGG or MetaCyc, so a group may be only a fragment of its pathway.

1. Calcium / sodium antiporter (1:1)
   Calcium [cytosol] + Sodium [periplasm] <-> Calcium [periplasm] + Sodium [cytosol]
   Genes: k141_19_58
   Rhea 29255, 29256; MetaNetX MNXR96460

2. Iron (II) transport via ABC system (periplasm)
   ATP [cytosol] + Fe2+ [periplasm] + H2O [cytosol] -> ADP [cytosol] + Fe2+ [cytosol] + H+ [cytosol] + Phosphate [cytosol]
   Genes: k141_13_44 or (k141_60_274 and k141_65_143)
   MetaNetX MNXR99504

3. Ferroxidase, EC 1.16.3.1
   4 Fe2+ + 4 H+ + O2 -> 4 Iron (Fe3+) + 2 H2O  (cytosol)
   Genes: k141_60_39
   Rhea 11148, 11149; KEGG R00078; MetaNetX MNXR99561

4. Iron (II) transport in via proton symport (periplasm)
   Fe2+ [periplasm] + H+ [periplasm] -> Fe2+ [cytosol] + H+ [cytosol]
   Genes: k141_4_31
   Rhea 29579, 29580; MetaNetX MNXR99501

5. Iron (+2) transport in via permease (no H+)
   Fe2+ [periplasm] -> Fe2+ [cytosol]
   Genes: k141_19_57
   Rhea 28486, 28487; MetaNetX MNXR99505

6. Iron transport from ferric-dicitrate via ABC system (periplasm)
   ATP [cytosol] + Fe(III)dicitrate [periplasm] + H2O [cytosol] -> ADP [cytosol] + 2 Citrate [cytosol] + Iron (Fe3+) [cytosol] + H+ [cytosol] + Phosphate [cytosol]
   Genes: k141_30_5 or (k141_60_274 and k141_60_275)
   MetaNetX MNXR99508

7. Fe-enterobactin transport via ABC system (periplasm), EC 3.6.3.34
   ATP [cytosol] + Fe-enterobactin [periplasm] + H2O [cytosol] -> ADP [cytosol] + Fe-enterobactin [cytosol] + H+ [cytosol] + Phosphate [cytosol]
   Genes: k141_60_274 and k141_60_275
   MetaNetX MNXR99546

8. Fe-enterobactin reduction (Fe(III)-unloading)
   2 Fe-enterobactin + Reduced FMN -> 2 Enterochelin + 2 Fe2+ + FMN C17H19N4O9P + 2 H+  (cytosol)
   MetaNetX MNXR99544

9. Enterochelin transport (secretion periplasm)
   Enterochelin [periplasm] + H+ [periplasm] -> Enterochelin [extracellular space] + H+ [cytosol]
   MetaNetX MNXR99548

10. Ferroxidase, EC 1.16.3.1
   4 Fe2+ + 4 H+ + O2 -> 4 Iron (Fe3+) + 2 H2O  (periplasm)
   Rhea 11148, 11149; KEGG R00078; MetaNetX MNXR99561

11. Iron (III) transport via ABC system (periplasm to cytoplasm), EC 3.6.3.30
   ATP [cytosol] + Iron (Fe3+) [periplasm] + H2O [cytosol] -> ADP [cytosol] + Iron (Fe3+) [cytosol] + H+ [cytosol] + Phosphate [cytosol]
   Genes: k141_65_46 or (k141_30_5 and k141_65_46)
   Rhea 12332, 12333; MetaNetX MNXR99525

12. Mercury (Hg+2) ABC transporter (periplasm)
   ATP [cytosol] + H2O [cytosol] + Mercury charged 2 [cytosol] -> ADP [cytosol] + H+ [cytosol] + Mercury charged 2 [periplasm] + Phosphate [cytosol]
   Genes: k141_33_93 or k141_60_118
   MetaNetX MNXR100623

13. Magnesium (+2) transport in via diffusion
   Magnesium [periplasm] -> Magnesium [cytosol]
   Genes: k141_50_29
   Rhea 29827, 29828; MetaNetX MNXR101507

14. Magnesium (Mg+2) ABC transporter (ubtake, periplasm), EC 3.6.3.2
   ATP [cytosol] + H2O [cytosol] + Magnesium [periplasm] -> ADP [cytosol] + H+ [cytosol] + Magnesium [cytosol] + Phosphate [cytosol]
   Genes: k141_19_214 or k141_7_86
   Rhea 10260, 10261; MetaNetX MNXR101505

15. Nitrious oxide transport (diffusion)
   Nitrous oxide [periplasm] <-> Nitrous oxide [cytosol]
   Genes: none (spontaneous)
   MetaNetX MNXR101797

16. Sodium proton antiporter (H:NA is 2) (periplasm)
   2 H+ [periplasm] + Sodium [cytosol] -> 2 H+ [cytosol] + Sodium [periplasm]
   Genes: k141_19_180
   Rhea 29251, 29252; MetaNetX MNXR101915

17. Sodium transport out via proton antiport (cytoplasm to periplasm)
   H+ [periplasm] + Sodium [cytosol] -> H+ [cytosol] + Sodium [periplasm]
   Genes: k141_11_19 or k141_19_143
   Rhea 29419, 29420; MetaNetX MNXR101803

18. Ammonia reversible transport (periplasm)
   Ammonium [periplasm] <-> Ammonium [cytosol]
   Genes: none (spontaneous)
   Rhea 28747, 28748; MetaNetX MNXR101950

19. O2 transport via diffusion (periplasm)
   O2 [periplasm] <-> O2 [cytosol]
   Genes: none (spontaneous)
   MetaNetX MNXR102090

20. Salmochelin S4 Fe III transport via ABC system periplasm
   ATP [cytosol] + H2O [cytosol] + Salmochelin-S4-Fe-III [periplasm] -> ADP [cytosol] + H+ [cytosol] + Phosphate [cytosol] + Salmochelin-S4-Fe-III [cytosol]
   Genes: k141_60_274 and k141_60_275
   MetaNetX MNXR104256

21. Salmochelin S4 Fe III reduction Fe III unloading
   Reduced FMN + 2 Salmochelin-S4-Fe-III -> 2 Fe2+ + FMN C17H19N4O9P + 4 H+ + 2 Salmochelin-S4  (cytosol)
   MetaNetX MNXR104254

22. Salmochelin S4 transport secretion periplasm
   H+ [periplasm] + Salmochelin-S4 [periplasm] -> H+ [cytosol] + Salmochelin-S4 [extracellular space]
   MetaNetX MNXR104261

23. Sulfate transport in via proton symport (periplasm to cytoplasm)
   H+ [periplasm] + Sulfate [periplasm] -> H+ [cytosol] + Sulfate [cytosol]
   Genes: k141_11_6
   Rhea 28574, 28575; MetaNetX MNXR104466

24. Sulfate transport via ABC system (periplasm), EC 3.6.3.25
   ATP [cytosol] + H2O [cytosol] + Sulfate [periplasm] -> ADP [cytosol] + H+ [cytosol] + Phosphate [cytosol] + Sulfate [cytosol]
   Genes: k141_44_28 or k141_48_97
   Rhea 10192, 10193; MetaNetX MNXR104655

25. Thiosulfate transport via ABC system (periplasm), EC 3.6.3.25
   ATP [cytosol] + H2O [cytosol] + Thiosulfate [periplasm] -> ADP [cytosol] + H+ [cytosol] + Phosphate [cytosol] + Thiosulfate [cytosol]
   Genes: k141_44_28 or k141_48_97
   Rhea 29871, 29872; MetaNetX MNXR104964

26. Cadmium (Cd+2) ABC transporter (periplasm), EC 3.6.3.3, 3.6.3.46
   ATP [cytosol] + Cadmium [cytosol] + H2O [cytosol] -> ADP [cytosol] + Cadmium [periplasm] + H+ [cytosol] + Phosphate [cytosol]
   Genes: k141_33_93 or k141_60_118
   Rhea 12132, 12133; MetaNetX MNXR96495

27. Cadmium (+2) transport in via permease (no H+)
   Cadmium [periplasm] -> Cadmium [cytosol]
   Genes: k141_19_57
   Rhea 28707, 28708; MetaNetX MNXR96499

28. Cadmium (Cd+2) transport out via proton antiport (periplasm)
   Cadmium [cytosol] + H+ [periplasm] -> Cadmium [periplasm] + H+ [cytosol]
   Genes: k141_33_34
   Rhea 28739, 28740; MetaNetX MNXR96497

29. Chloride transport out via proton antiport (2:1) (periplasm)
   2 Chloride [cytosol] + H+ [periplasm] -> 2 Chloride [periplasm] + H+ [cytosol]
   Genes: k141_11_144
   Rhea 29567, 29568; MetaNetX MNXR96796

30. Chloride ion transport in via diffusion (periplasm)
   Chloride [periplasm] -> Chloride [cytosol]
   Genes: k141_11_144

31. Cobalt (Co+2) ABC transporter (periplasm)
   ATP [cytosol] + Co2+ [cytosol] + H2O [cytosol] -> ADP [cytosol] + Co2+ [periplasm] + H+ [cytosol] + Phosphate [cytosol]
   Genes: k141_11_75 or k141_33_93 or k141_60_118
   Rhea 32779, 32780; MetaNetX MNXR96819

32. Cobalt transport in via permease (no H+)
   Co2+ [periplasm] -> Co2+ [cytosol]
   Genes: k141_19_57 or k141_50_29
   Rhea 28578, 28579; MetaNetX MNXR96821

33. Cobalt (Co+2) transport out via proton antiport (periplasm)
   Co2+ [cytosol] + H+ [periplasm] -> Co2+ [periplasm] + H+ [cytosol]
   Genes: k141_33_34
   MetaNetX MNXR96820

34. Cobalt II transport via ABC system periplasm I
   ATP [cytosol] + Co2+ [periplasm] + H2O [cytosol] -> ADP [cytosol] + Co2+ [cytosol] + H+ [cytosol] + Phosphate [cytosol]
   Genes: k141_11_75 or k141_33_88
   Rhea 32779, 32780; MetaNetX MNXR96862

35. Copper (Cu+2) ABC transporter (periplasm), EC 3.6.3.4
   ATP [cytosol] + Copper [cytosol] + H2O [cytosol] -> ADP [cytosol] + Copper [periplasm] + H+ [cytosol] + Phosphate [cytosol]
   Genes: k141_33_93 or k141_60_118
   Rhea 10376, 10377; MetaNetX MNXR96950

36. Copper transport in via permease (no H+)
   Copper [periplasm] -> Copper [cytosol]
   Genes: k141_19_57
   Rhea 28703, 28704; MetaNetX MNXR96951

37. Potassium ABC transporter (periplasm), EC 3.6.3.10, 3.6.3.12
   ATP [cytosol] + H2O [cytosol] + Potassium [periplasm] -> ADP [cytosol] + H+ [cytosol] + Potassium [cytosol] + Phosphate [cytosol]
   Genes: (k141_60_117 and k141_60_118) or (k141_60_117 and k141_60_118 and k141_60_119) or (k141_60_117 and k141_60_118 and k141_60_121)
   Rhea 16777, 16778; MetaNetX MNXR100657

38. Potassium transport out via proton antiport (periplasm)
   H+ [periplasm] + Potassium [cytosol] -> H+ [cytosol] + Potassium [periplasm]
   Genes: k141_39_14 or k141_60_383
   Rhea 29467, 29468; MetaNetX MNXR100939

39. Potassium transport in via proton symport (periplasm)
   H+ [periplasm] + Potassium [periplasm] -> H+ [cytosol] + Potassium [cytosol]
   Genes: k141_65_138 or k141_7_36 or (k141_65_138 and k141_7_36)
   Rhea 28490, 28491; MetaNetX MNXR100951

40. Manganese (Mn+2) transport out via proton antiport (periplasm)
   H+ [periplasm] + Manganese [cytosol] -> H+ [cytosol] + Manganese [periplasm]
   Genes: k141_33_34
   MetaNetX MNXR101669

41. Manganese transport in via permease (no H+)
   Manganese [periplasm] -> Manganese [cytosol]
   Genes: k141_19_57
   Rhea 28699, 28700; MetaNetX MNXR101670

42. Manganese Mn2 transport via ABC system periplasm, EC 3.6.3.35
   ATP [cytosol] + H2O [cytosol] + Manganese [periplasm] -> ADP [cytosol] + H+ [cytosol] + Manganese [cytosol] + Phosphate [cytosol]
   Genes: k141_29_79 or k141_65_203 or (k141_60_274 and k141_65_143) or (k141_65_143 and k141_65_203)
   Rhea 17365, 17366; MetaNetX MNXR101680

43. Nickle (Ni+2) ABC transporter (periplasm), EC 3.6.3.24
   ATP [cytosol] + H2O [cytosol] + Nickel [cytosol] -> ADP [cytosol] + H+ [cytosol] + Nickel [periplasm] + Phosphate [cytosol]
   Genes: k141_33_93 or k141_60_118
   Rhea 15557, 15558; MetaNetX MNXR101955

44. Nickel (+2) transport in via permease (no H+)
   Nickel [periplasm] -> Nickel [cytosol]
   Genes: k141_50_29
   Rhea 29831, 29832; MetaNetX MNXR101958

45. Nickle (Ni+2) transport out via proton antiport (periplasm)
   H+ [periplasm] + Nickel [cytosol] -> H+ [cytosol] + Nickel [periplasm]
   Genes: k141_33_34
   MetaNetX MNXR101956

46. Nickel transport via ABC system (uptake, periplasm), EC 3.6.3.24
   ATP [cytosol] + H2O [cytosol] + Nickel [periplasm] -> ADP [cytosol] + H+ [cytosol] + Nickel [cytosol] + Phosphate [cytosol]
   Genes: k141_11_75 or k141_65_227
   Rhea 15557, 15558; MetaNetX MNXR101959

47. Zinc (Zn+2) ABC transporter, efflux (periplasm), EC 3.6.3.5
   ATP [cytosol] + H2O [cytosol] + Zinc [cytosol] -> ADP [cytosol] + H+ [cytosol] + Phosphate [cytosol] + Zinc [periplasm]
   Genes: k141_33_93 or k141_60_118
   Rhea 20621, 20622; MetaNetX MNXR105277

48. Zinc transport in via permease (no H+)
   Zinc [periplasm] -> Zinc [cytosol]
   Genes: k141_19_57
   Rhea 29351, 29352; MetaNetX MNXR105280

49. Zinc (Zn+2) transport out via proton antiport (periplasm)
   H+ [periplasm] + Zinc [cytosol] -> H+ [cytosol] + Zinc [periplasm]
   Genes: k141_33_34
   Rhea 28839, 28840; MetaNetX MNXR105278

50. Zinc (Zn+2) transport via ABC system (periplasm), EC 3.6.3.5
   ATP [cytosol] + H2O [cytosol] + Zinc [periplasm] -> ADP [cytosol] + H+ [cytosol] + Phosphate [cytosol] + Zinc [cytosol]
   Genes: k141_29_79 or k141_65_203 or (k141_65_143 and k141_65_203)
   Rhea 29795, 29796; MetaNetX MNXR105281

Subsystem: Inorganic Ion Transport and Metabolism